Cardiolipin Biosynthesis CL(i-13:0/a-15:0/i-17:0/23:0) (SMP0417735)

Organism: Mus musculus
Category: Metabolite Pathway / Metabolic

Summary
Cardiolipin (CL) is an important component of the inner mitochondrial membrane where it constitutes about 20% of the total lipid composition. It is essential for the optimal function of numerous enzymes that are involved in mitochondrial energy metabolism (Wikipedia). Cardiolipin biosynthesis occurs mainly in the mitochondria, but there also exists an alternative synthesis route for CDP-diacylglycerol that takes place in the endoplasmic reticulum. This second route may supplement this pathway. All membrane-localized enzymes are coloured dark green in the image. First, dihydroxyacetone phosphate (or glycerone phosphate) from glycolysis is used by the cytosolic enzyme glycerol-3-phosphate dehydrogenase [NAD(+)] to synthesize sn-glycerol 3-phosphate. Second, the mitochondrial outer membrane enzyme glycerol-3-phosphate acyltransferase esterifies an acyl-group to the sn-1 position of sn-glycerol 3-phosphate to form 1-acyl-sn-glycerol 3-phosphate (lysophosphatidic acid or LPA). Third, the enzyme 1-acyl-sn-glycerol-3-phosphate acyltransferase converts LPA into phosphatidic acid (PA or 1,2-diacyl-sn-glycerol 3-phosphate) by esterifying an acyl-group to the sn-2 position of the glycerol backbone. PA is then transferred to the inner mitochondrial membrane to continue cardiolipin synthesis. Fourth, magnesium-dependent phosphatidate cytidylyltransferase catalyzes the conversion of PA into CDP-diacylglycerol. Fifth, CDP-diacylglycerol--glycerol-3-phosphate 3-phosphatidyltransferase synthesizes phosphatidylglycerophosphate (PGP). Sixth, phosphatidylglycerophosphatase and protein-tyrosine phosphatase dephosphorylates PGP to form phosphatidylglycerol (PG). Last, cardiolipin synthase catalyzes the synthesis of cardiolipin by transferring a phosphatidyl group from a second CDP-diacylglycerol to PG. It requires a divalent metal cation cofactor.

References
PMID 3027100, PMID 3755721, PMID 3015943, PMID 1721057, PMID 16682971, PMID 16141072